A KEGG organism pathway
Organism: Rhodothermus marinus SG0.5JP17-172 (Prokaryotes > Bacteria > Rhodothermota > Rhodothermus)
Derived from the reference map by orthology, which does not show that the pathway is active here.

## Interactions and regulation (reference wiring, genes placed by orthology)
- Key: -> activation, -| inhibition, => induced expression, =| repressed expression, --- binding, -+- dissociation, ..> indirect effect, -/- lost interaction, ... state change.
- Orthophosphate is linked to the complex of Rhom172_1781 [pstB] + Rhom172_1782 [pstA] + Rhom172_1783 [pstC] + Rhom172_1784 [pstS] (relation type not given)
- Molybdate is linked to the complex of Rhom172_0056 [modC] + Rhom172_0057 [modB] + Rhom172_0058 [modA] (relation type not given)
- Lipoprotein is linked to the complex of Rhom172_1752 [lolD] + Rhom172_0023 [lolC_E_F]/Rhom172_1393 [lolC_E_F] (relation type not given)
- Lipopolysaccharide is linked to the complex of Rhom172_0590 [lptB] + Rhom172_1091 [lptG] + Rhom172_0224 [lptF] (relation type not given)
- Heme is linked to the complex of Rhom172_1471 [ccmA] + Rhom172_2426 [ccmB] + Rhom172_2425 [ccmC] (relation type not given)
- Maltose/Maltodextrin is linked to Rhom172_0360 [msmX] (relation type not given)
- Galactose oligosaccharide/Cyclomaltodextrin/Maltodextrin is linked to Rhom172_0360 [msmX] (relation type not given)
- Melibiose/Raffinose/Isomaltotriose is linked to Rhom172_0360 [msmX] (relation type not given)
- Mannitol/D-Sorbitol is linked to Rhom172_0360 [msmX] (relation type not given)
- Sucrose/Maltose/alpha,alpha-Trehalose is linked to Rhom172_0360 [msmX] (relation type not given)
- Cellobiose is linked to Rhom172_0360 [msmX] (relation type not given)
- alpha-1,5-L-Arabinobiose/alpha-1,5-L-Arabinotriose/alpha-1,5-L-Arabinotetraose is linked to Rhom172_0360 [msmX] (relation type not given)
- Chitobiose is linked to Rhom172_0360 [msmX] (relation type not given)
- Phospholipid is linked to the complex of Rhom172_2176 [mlaF]/Rhom172_2341 [mlaF] + Rhom172_2177 [mlaE]/Rhom172_2340 [mlaE] + Rhom172_2708 [mlaC] + Rhom172_2175 [mlaD]/Rhom172_2342 [mlaD] (relation type not given)
- D-Glucose/D-Mannose is linked to Rhom172_0360 [msmX] (relation type not given)
- Zinc cation/Manganese/Fe2+ is linked to the complex of Rhom172_1321 [troB] + Rhom172_1319 [troD] + Rhom172_1320 [troC] + Rhom172_1322 [troA] (relation type not given)

## Genes
- Rhom172_0058: molybdenum ABC transporter, periplasmic molybdate-binding protein [K02020]
- Rhom172_0057: molybdate ABC transporter, inner membrane subunit [K02018]
- Rhom172_0056: molybdate ABC transporter, ATPase subunit [K02017; EC 7.3.2.5]
- Rhom172_0360: Glycerol-3-phosphate-transporting ATPase [K10112; EC 7.5.2.-]
- Rhom172_2708: toluene tolerance family protein [K07323]
- Rhom172_2175: Mammalian cell entry related domain protein [K02067]
- Rhom172_2342: Mammalian cell entry related domain protein [K02067]
- Rhom172_2177: protein of unknown function DUF140 [K02066]
- Rhom172_2340: protein of unknown function DUF140 [K02066]
- Rhom172_2176: Fe(3+)-transporting ATPase [K02065]
- Rhom172_2341: Sulfate-transporting ATPase [K02065]
- Rhom172_1784: phosphate binding protein [K02040]
- Rhom172_1783: phosphate ABC transporter, inner membrane subunit PstC [K02037]
- Rhom172_1782: phosphate ABC transporter, inner membrane subunit PstA [K02038]
- Rhom172_1781: phosphate ABC transporter, ATPase subunit [K02036; EC 7.3.2.1]
- Rhom172_1322: ABC-type metal ion transporter, periplasmic subunit [K11707]
- Rhom172_1320: ABC-type transporter, integral membrane subunit [K11708]
- Rhom172_1319: ABC-type transporter, integral membrane subunit [K11709]
- Rhom172_1321: Phosphonate-transporting ATPase [K11710; EC 7.2.2.5]
- Rhom172_0023: protein of unknown function DUF214 [K09808]
- Rhom172_1393: protein of unknown function DUF214 [K09808]
- Rhom172_1752: Phosphonate-transporting ATPase [K09810; EC 7.6.2.-]
- Rhom172_2425: cytochrome c assembly protein [K02195]
- Rhom172_2426: cytochrome c-type biogenesis protein CcmB [K02194]
- Rhom172_1471: heme exporter protein CcmA [K02193; EC 7.6.2.5]
- Rhom172_0224: permease YjgP/YjgQ family protein [K07091]
- Rhom172_1091: permease YjgP/YjgQ family protein [K11720]
- Rhom172_0590: Sulfate-transporting ATPase [K06861; EC 7.5.2.5]
- Rhom172_0848: copper ABC transporter, permease protein [K19341]
- Rhom172_0849: Sulfate-transporting ATPase [K19340]
- Rhom172_2247: protein of unknown function DUF214 [K09811]
- Rhom172_1136: Polyamine-transporting ATPase [K09812]
- Rhom172_1683: Xenobiotic-transporting ATPase [K11085; EC 7.5.2.6]
- Rhom172_0415: Xenobiotic-transporting ATPase [K18889]
- Rhom172_0417: Xenobiotic-transporting ATPase [K18890]

The pathway described above: ABC transporters - Rhodothermus marinus SG0.5JP17-172
KEGG pathway rmg02010
Class: Environmental Information Processing > Membrane transport
